Transport [c, erm] in Saccharomyces cerevisiae S288C
Subsystem of Model Exported from COBRA Toolbox (hongzhonglu/yeast_GEM_multi_omics_analysis), a genome-scale metabolic model of Saccharomyces cerevisiae S288C. It holds 72 reactions and 3 genes.

reaction | equation | compartment | EC | gene rule | PMID
r_3508: laurate transport, cytoplasm-ER membrane | laurate (s_1065) <-> laurate (s_2832) | cytoplasm | - | - | -
r_3509: myristate transport, cytoplasm-ER membrane | myristate (s_1161) <-> myristate (s_2835) | cytoplasm | - | - | -
r_3510: palmitate transport, cytoplasm-ER membrane | palmitate (s_1286) <-> palmitate (s_2836) | cytoplasm | - | - | -
r_3511: palmitoleate transport, cytoplasm-ER membrane | palmitoleate (s_1293) <-> palmitoleate (s_2837) | cytoplasm | - | - | -
r_3512: stearate transport, cytoplasm-ER membrane | stearate (s_1449) <-> stearate (s_2838) | cytoplasm | - | - | -
r_3513: oleate transport, cytoplasm-ER membrane | oleate (s_1260) <-> oleate (s_2839) | cytoplasm | - | - | -
r_3514: malonyl-CoA transport, cytoplasm-ER membrane | malonyl-CoA (s_1101) <-> malonyl-CoA (s_2782) | cytoplasm | - | - | -
r_3515: lauroyl-CoA transport, cytoplasm-ER membrane | lauroyl-CoA (s_1073) <-> lauroyl-CoA (s_2781) | cytoplasm | - | - | -
r_3516: myristoyl-CoA transport, cytoplasm-ER membrane | myristoyl-CoA (s_1176) <-> myristoyl-CoA (s_2787) | cytoplasm | - | - | -
r_3517: palmitoyl-CoA transport, cytoplasm-ER membrane | palmitoyl-CoA (s_1302) <-> palmitoyl-CoA (s_2789) | cytoplasm | - | - | -
r_3518: palmitoleoyl-CoA transport, cytoplasm-ER membrane | palmitoleoyl-CoA(4-) (s_2877) <-> palmitoleoyl-CoA(4-) (s_2819) | cytoplasm | - | - | -
r_3519: stearoyl-CoA transport, cytoplasm-ER membrane | stearoyl-CoA (s_1454) <-> stearoyl-CoA (s_2791) | cytoplasm | - | - | -
r_3520: oleoyl-CoA transport, cytoplasm-ER membrane | oleoyl-CoA (s_1262) <-> oleoyl-CoA (s_2821) | cytoplasm | - | - | -
r_3521: icosanoyl-CoA transport, cytoplasm-ER membrane | icosanoyl-CoA (s_2878) <-> icosanoyl-CoA (s_2793) | cytoplasm | - | - | -
r_3522: docosanoyl-CoA transport, cytoplasm-ER membrane | docosanoyl-CoA (s_2880) <-> docosanoyl-CoA (s_2795) | cytoplasm | - | - | -
r_3523: tetracosanoyl-CoA transport, cytoplasm-ER membrane | tetracosanoyl-CoA (s_1479) <-> tetracosanoyl-CoA (s_2797) | cytoplasm | - | - | -
r_3524: hexacosanoyl-CoA transport, cytoplasm-ER membrane | hexacosanoyl-CoA (s_0816) <-> hexacosanoyl-CoA (s_2816) | cytoplasm | - | - | -
r_3525: H+ transport, cytoplasm-ER membrane | H+ (s_0794) <-> H+ (s_2783) | cytoplasm | - | - | -
r_3526: H2O transport, cytoplasm-ER membrane | H2O (s_0803) <-> H2O (s_2808) | cytoplasm | - | AQY2 [YLL052C] or AQY1 [YPR192W] | -
r_3527: CO2 transport, cytoplasm-ER membrane | CO2 (s_0456) <-> CO2 (s_2784) | cytoplasm | - | - | -
r_3528: coenzyme A transport, cytoplasm-ER membrane | CoA (s_0529) <-> CoA (s_2785) | cytoplasm | - | - | -
r_3529: NADPH transport, cytoplasm-ER membrane | NADPH (s_1212) <-> NADPH (s_2799) | cytoplasm | - | - | -
r_3530: NADP(+) transport, cytoplasm-ER membrane | NADP(+) (s_1207) <-> NADP(+) (s_2800) | cytoplasm | - | - | -
r_3531: O2 transport, cytoplasm-ER membrane | oxygen (s_1275) <-> oxygen (s_2817) | cytoplasm | - | - | -
r_3532: NADH transport, cytoplasm-ER membrane | NADH (s_1203) <-> NADH (s_2818) | cytoplasm | - | - | -
r_3533: NAD transport, cytoplasm-ER membrane | NAD (s_1198) <-> NAD (s_2820) | cytoplasm | - | - | -
r_3534: glycerol 3-phosphate transport, cytoplasm-ER membrane | glycerol 3-phosphate (s_0767) <-> glycerol 3-phosphate (s_2934) | cytoplasm | - | - | -
r_3535: dihydroxyacetone phosphate transport, cytoplasm-ER membrane | dihydroxyacetone phosphate (s_0629) <-> dihydroxyacetone phosphate (s_2939) | cytoplasm | - | - | -
r_3536: diphosphate transport, cytoplasm-ER membrane | diphosphate (s_0633) <-> diphosphate (s_2834) | cytoplasm | - | - | -
r_3537: phosphate transport, cytoplasm-ER membrane | phosphate (s_1322) <-> phosphate (s_2966) | cytoplasm | - | - | -
r_3538: CTP transport, cytoplasm-ER membrane | CTP (s_0539) <-> CTP (s_3083) | cytoplasm | - | - | -
r_3539: CDP transport, cytoplasm-ER membrane | CDP (s_0467) <-> CDP (s_3215) | cytoplasm | - | - | -
r_3540: CMP transport, cytoplasm-ER membrane | CMP (s_0526) <-> CMP (s_3108) | cytoplasm | - | - | -
r_3541: CDP-ethanolamine transport, cytoplasm-ER membrane | CDP-ethanolamine (s_0474) <-> CDP-ethanolamine (s_3216) | cytoplasm | - | - | -
r_3542: CDP-choline transport, cytoplasm-ER membrane | CDP-choline (s_0469) <-> CDP-choline (s_3217) | cytoplasm | - | - | -
r_3543: ATP transport, cytoplasm-ER membrane | ATP (s_0434) <-> ATP (s_2831) | cytoplasm | - | - | -
r_3544: AMP transport, cytoplasm-ER membrane | AMP (s_0423) <-> AMP (s_2833) | cytoplasm | - | - | -
r_3545: L-serine transport, cytoplasm-ER membrane | L-serine (s_1039) <-> L-serine (s_3107) | cytoplasm | - | GAP1 [YKR039W] | -
r_3546: myo-inositol transport, cytoplasm-ER membrane | myo-inositol (s_1153) <-> myo-inositol (s_3117) | cytoplasm | - | - | -
r_3547: S-adenosyl-L-methionine transport, cytoplasm-ER membrane | S-adenosyl-L-methionine (s_1416) <-> S-adenosyl-L-methionine (s_3182) | cytoplasm | - | - | -
r_3548: S-adenosyl-L-homocysteine transport, cytoplasm-ER membrane | S-adenosyl-L-homocysteine (s_1413) <-> S-adenosyl-L-homocysteine (s_3183) | cytoplasm | - | - | -
r_3549: episterol transport, cytoplasm-ER membrane | episterol (s_0657) <-> episterol (s_3432) | cytoplasm | - | - | -
r_3550: fecosterol transport, cytoplasm-ER membrane | fecosterol (s_0700) <-> fecosterol (s_3435) | cytoplasm | - | - | -
r_3551: lanosterol transport, cytoplasm-ER membrane | lanosterol (s_1059) <-> lanosterol (s_3438) | cytoplasm | - | - | -
r_3552: ergosterol transport, cytoplasm-ER membrane | ergosterol (s_0666) <-> ergosterol (s_3441) | cytoplasm | - | - | -
r_3553: zymosterol transport, cytoplasm-ER membrane | zymosterol (s_1569) <-> zymosterol (s_3444) | cytoplasm | - | - | -
r_3554: diglyceride (1-16:0, 2-16:1) transport, cytoplasm-ER membrane | diglyceride (1-16:0, 2-16:1) (s_3497) <-> diglyceride (1-16:0, 2-16:1) (s_2967) | cytoplasm | - | - | -
r_3555: diglyceride (1-16:1, 2-16:1) transport, cytoplasm-ER membrane | diglyceride (1-16:1, 2-16:1) (s_3500) <-> diglyceride (1-16:1, 2-16:1) (s_2969) | cytoplasm | - | - | -
r_3556: diglyceride (1-18:0, 2-16:1) transport, cytoplasm-ER membrane | diglyceride (1-18:0, 2-16:1) (s_3502) <-> diglyceride (1-18:0, 2-16:1) (s_2971) | cytoplasm | - | - | -
r_3557: diglyceride (1-18:1, 2-16:1) transport, cytoplasm-ER membrane | diglyceride (1-18:1, 2-16:1) (s_3504) <-> diglyceride (1-18:1, 2-16:1) (s_2973) | cytoplasm | - | - | -
r_3558: diglyceride (1-16:0, 2-18:1) transport, cytoplasm-ER membrane | diglyceride (1-16:0, 2-18:1) (s_3506) <-> diglyceride (1-16:0, 2-18:1) (s_2968) | cytoplasm | - | - | -
r_3559: diglyceride (1-16:1, 2-18:1) transport, cytoplasm-ER membrane | diglyceride (1-16:1, 2-18:1) (s_3508) <-> diglyceride (1-16:1, 2-18:1) (s_2970) | cytoplasm | - | - | -
r_3560: diglyceride (1-18:0, 2-18:1) transport, cytoplasm-ER membrane | diglyceride (1-18:0, 2-18:1) (s_3510) <-> diglyceride (1-18:0, 2-18:1) (s_2972) | cytoplasm | - | - | -
r_3561: diglyceride (1-18:1, 2-18:1) transport, cytoplasm-ER membrane | diglyceride (1-18:1, 2-18:1) (s_3512) <-> diglyceride (1-18:1, 2-18:1) (s_2974) | cytoplasm | - | - | -
r_3562: 1-phosphatidyl-1D-myo-inositol (1-16:0, 2-16:1) transport, cytoplasm-ER membrane | 1-phosphatidyl-1D-myo-inositol (1-16:0, 2-16:1) (s_3545) <-> 1-phosphatidyl-1D-myo-inositol (1-16:0, 2-16:1) (s_3118) | cytoplasm | - | - | -
r_3563: 1-phosphatidyl-1D-myo-inositol (1-16:1, 2-16:1) transport, cytoplasm-ER membrane | 1-phosphatidyl-1D-myo-inositol (1-16:1, 2-16:1) (s_3547) <-> 1-phosphatidyl-1D-myo-inositol (1-16:1, 2-16:1) (s_3119) | cytoplasm | - | - | -
r_3564: 1-phosphatidyl-1D-myo-inositol (1-18:0, 2-16:1) transport, cytoplasm-ER membrane | 1-phosphatidyl-1D-myo-inositol (1-18:0, 2-16:1) (s_3549) <-> 1-phosphatidyl-1D-myo-inositol (1-18:0, 2-16:1) (s_3120) | cytoplasm | - | - | -
r_3565: 1-phosphatidyl-1D-myo-inositol (1-18:1, 2-16:1) transport, cytoplasm-ER membrane | 1-phosphatidyl-1D-myo-inositol (1-18:1, 2-16:1) (s_3551) <-> 1-phosphatidyl-1D-myo-inositol (1-18:1, 2-16:1) (s_3121) | cytoplasm | - | - | -
r_3566: 1-phosphatidyl-1D-myo-inositol (1-16:0, 2-18:1) transport, cytoplasm-ER membrane | 1-phosphatidyl-1D-myo-inositol (1-16:0, 2-18:1) (s_3553) <-> 1-phosphatidyl-1D-myo-inositol (1-16:0, 2-18:1) (s_3122) | cytoplasm | - | - | -
r_3567: 1-phosphatidyl-1D-myo-inositol (1-16:1, 2-18:1) transport, cytoplasm-ER membrane | 1-phosphatidyl-1D-myo-inositol (1-16:1, 2-18:1) (s_3555) <-> 1-phosphatidyl-1D-myo-inositol (1-16:1, 2-18:1) (s_3123) | cytoplasm | - | - | -
r_3568: 1-phosphatidyl-1D-myo-inositol (1-18:0, 2-18:1) transport, cytoplasm-ER membrane | 1-phosphatidyl-1D-myo-inositol (1-18:0, 2-18:1) (s_3557) <-> 1-phosphatidyl-1D-myo-inositol (1-18:0, 2-18:1) (s_3124) | cytoplasm | - | - | -
r_3569: 1-phosphatidyl-1D-myo-inositol (1-18:1, 2-18:1) transport, cytoplasm-ER membrane | 1-phosphatidyl-1D-myo-inositol (1-18:1, 2-18:1) (s_3559) <-> 1-phosphatidyl-1D-myo-inositol (1-18:1, 2-18:1) (s_3125) | cytoplasm | - | - | -
r_3570: sn-glycero-3-phosphocholine transport, ER membrane-cytoplasm | sn-glycero-3-phosphocholine (s_3447) <-> sn-glycero-3-phosphocholine (s_1433) | cytoplasm | - | - | -
r_3973: ergosterol ester transport, ER membrane-cytoplasm | ergosterol ester backbone (s_3709) <-> ergosterol ester backbone (s_0672) | cytoplasm | - | - | -
r_3987: phosphatidyl-L-serine transport, ER membrane-cytoplasm | phosphatidyl-L-serine backbone (s_3710) <-> phosphatidyl-L-serine backbone (s_1337) | cytoplasm | - | - | -
r_3996: phosphatidylcholine transport, ER membrane-cytoplasm | phosphatidylcholine backbone (s_3711) <-> phosphatidylcholine backbone (s_1346) | cytoplasm | - | - | -
r_4005: phosphatidylethanolamine transport, ER membrane-cytoplasm | phosphatidylethanolamine backbone (s_3712) <-> phosphatidylethanolamine backbone (s_1351) | cytoplasm | - | - | -
r_4038: triglyceride transport, ER membrane-cytoplasm | triglyceride backbone (s_3713) <-> triglyceride backbone (s_1524) | cytoplasm | - | - | -
r_4057: phosphatidate transport | phosphatidate backbone (s_3730) -> phosphatidate backbone (s_3731) | cytoplasm | - | - | -
r_4058: diglyceride transport | diglyceride backbone (s_3732) -> diglyceride backbone (s_3733) | cytoplasm | - | - | -
r_4059: sn-2-acyl-1-lysophosphatidylinositol transport | sn-2-acyl-1-lysophosphatidylinositol backbone (s_3734) -> sn-2-acyl-1-lysophosphatidylinositol backbone (s_3735) | cytoplasm | - | - | -
r_4624: ATP transport | ATP (s_0434) + ADP (s_3987) <-> ADP (s_0394) + ATP (s_2831) | cytoplasm | - | - | -